Biosynthesis of amino acids - Mycolicibacter virginiensis
KEGG pathway mvm01230
Organism: Mycolicibacter virginiensis (Prokaryotes > Bacteria > Actinomycetota > Mycolicibacter)
Genes are placed on KEGG's reference pathway by orthology. The organism may not use every step.
Class: Pathway map

This map presents a modular architecture of the biosynthesis pathways of twenty amino acids, which may be viewed as consisting of the core part and its extensions. The core part is the KEGG module for conversion of three-carbon compounds from glyceraldehyde-3P to pyruvate, together with the pathways around serine and glycine. This KEGG module is the most conserved one in the KEGG MODULE database and is found in almost all the completely sequenced genomes. The extensions are the pathways containing the reaction modules RM001, RM033, RM032, and RM002 for biosynthesis of branched-chain amino acids (left) and basic amino acids (bottom), and the pathways for biosynthesis of histidine and aromatic amino acids (top right). It is interesting to note that the so-called essential amino acids that cannot be synthesized in human and other organisms generally appear in these extensions. Furthermore, the bottom extension of basic amino acids appears to be most divergent containing multiple pathways for lysine biosynthesis and multiple gene sets for arginine biosynthesis.

Valine/isoleucine biosynthesis, pyruvate => valine / 2-oxobutanoate => isoleucine (module M00019, complete in this genome):
1) Pyruvate => (S)-2-Acetolactate. (S)-2-Acetolactate + CO2 <=> 2 Pyruvate (R00226, EC 2.2.1.6). Catalysed by acetolactate synthase I/II/III large subunit: MJO54_03450, MJO54_04055, MJO54_09055, MJO54_15530; acetolactate synthase I/III small subunit: ilvN (MJO54_15525).
2) (S)-2-Acetolactate <=> 3-Hydroxy-3-methyl-2-oxobutanoic acid (R05071, EC 1.1.1.86). Catalysed by ketol-acid reductoisomerase: ilvC (MJO54_15520).
3) 3-Hydroxy-3-methyl-2-oxobutanoic acid => (R)-2,3-Dihydroxy-3-methylbutanoate. (R)-2,3-Dihydroxy-3-methylbutanoate + NADP+ <=> 3-Hydroxy-3-methyl-2-oxobutanoic acid + NADPH + H+ (R04440, EC 1.1.1.86). Catalysed by ketol-acid reductoisomerase: ilvC.
* Alternative to steps 2-3: (S)-2-Acetolactate => (R)-2,3-Dihydroxy-3-methylbutanoate. (R)-2,3-Dihydroxy-3-methylbutanoate + NADP+ <=> (S)-2-Acetolactate + NADPH + H+ (R04439, EC 1.1.1.86). Catalysed by ketol-acid reductoisomerase: ilvC.
4) (R)-2,3-Dihydroxy-3-methylbutanoate => 3-Methyl-2-oxobutanoic acid. (R)-2,3-Dihydroxy-3-methylbutanoate <=> 3-Methyl-2-oxobutanoic acid + H2O (R04441, EC 4.2.1.9). Catalysed by dihydroxy-acid dehydratase: ilvD (MJO54_00820).
5) 3-Methyl-2-oxobutanoic acid <=> L-Valine. L-Valine + 2-Oxoglutarate <=> 3-Methyl-2-oxobutanoic acid + L-Glutamate (R01214, EC 2.6.1.42). Catalysed by branched-chain amino acid aminotransferase: MJO54_09515.
6) New starting compound: 2-Oxobutanoate => (S)-2-Aceto-2-hydroxybutanoate. Pyruvate + 2-Oxobutanoate <=> (S)-2-Aceto-2-hydroxybutanoate + CO2 (R08648, EC 2.2.1.6). Catalysed by acetolactate synthase I/II/III large subunit: MJO54_03450, MJO54_04055, MJO54_09055, MJO54_15530; acetolactate synthase I/III small subunit: ilvN.
7) (S)-2-Aceto-2-hydroxybutanoate <=> (R)-3-Hydroxy-3-methyl-2-oxopentanoate (R05069, EC 1.1.1.86). Catalysed by ketol-acid reductoisomerase: ilvC.
8) (R)-3-Hydroxy-3-methyl-2-oxopentanoate => (R)-2,3-Dihydroxy-3-methylpentanoate. (R)-2,3-Dihydroxy-3-methylpentanoate + NADP+ <=> (R)-3-Hydroxy-3-methyl-2-oxopentanoate + NADPH + H+ (R05068, EC 1.1.1.86). Catalysed by ketol-acid reductoisomerase: ilvC.
9) (R)-2,3-Dihydroxy-3-methylpentanoate => (S)-3-Methyl-2-oxopentanoic acid. (R)-2,3-Dihydroxy-3-methylpentanoate <=> (S)-3-Methyl-2-oxopentanoic acid + H2O (R05070, EC 4.2.1.9). Catalysed by dihydroxy-acid dehydratase: ilvD.
10) (S)-3-Methyl-2-oxopentanoic acid <=> L-Isoleucine. L-Isoleucine + 2-Oxoglutarate <=> (S)-3-Methyl-2-oxopentanoic acid + L-Glutamate (R02199, EC 2.6.1.42). Catalysed by branched-chain amino acid aminotransferase: MJO54_09515.

Lysine biosynthesis, succinyl-DAP pathway, aspartate => lysine (module M00016, complete in this genome):
1) L-Aspartate => 4-Phospho-L-aspartate. ATP + L-Aspartate <=> ADP + 4-Phospho-L-aspartate (R00480, EC 2.7.2.4). Catalysed by aspartate kinase: MJO54_21785.
2) 4-Phospho-L-aspartate => L-Aspartate 4-semialdehyde. L-Aspartate 4-semialdehyde + Orthophosphate + NADP+ <=> 4-Phospho-L-aspartate + NADPH + H+ (R02291, EC 1.2.1.11). Catalysed by aspartate-semialdehyde dehydrogenase: MJO54_21780.
3) L-Aspartate 4-semialdehyde => (2S,4S)-4-Hydroxy-2,3,4,5-tetrahydrodipicolinate. L-Aspartate 4-semialdehyde + Pyruvate <=> (2S,4S)-4-Hydroxy-2,3,4,5-tetrahydrodipicolinate + H2O (R10147, EC 4.3.3.7). Catalysed by 4-hydroxy-tetrahydrodipicolinate synthase: MJO54_13120, dapA (MJO54_14300).
4) (2S,4S)-4-Hydroxy-2,3,4,5-tetrahydrodipicolinate => 2,3,4,5-Tetrahydrodipicolinate. 2,3,4,5-Tetrahydrodipicolinate + NAD+ + H2O <=> (2S,4S)-4-Hydroxy-2,3,4,5-tetrahydrodipicolinate + NADH + H+ (R04198, EC 1.17.1.8). Catalysed by 4-hydroxy-tetrahydrodipicolinate reductase: MJO54_08990, dapB (MJO54_14445). Alternatively: 2,3,4,5-Tetrahydrodipicolinate + NADP+ + H2O <=> (2S,4S)-4-Hydroxy-2,3,4,5-tetrahydrodipicolinate + NADPH + H+ (R04199, EC 1.17.1.8). Catalysed by 4-hydroxy-tetrahydrodipicolinate reductase: MJO54_08990, dapB.
5) 2,3,4,5-Tetrahydrodipicolinate => N-Succinyl-2-L-amino-6-oxoheptanedioate. Succinyl-CoA + 2,3,4,5-Tetrahydrodipicolinate + H2O <=> CoA + N-Succinyl-2-L-amino-6-oxoheptanedioate (R04365, EC 2.3.1.117). Catalysed by 2,3,4,5-tetrahydropyridine-2,6-dicarboxylate N-succinyltransferase: dapD (MJO54_06665).
6) N-Succinyl-2-L-amino-6-oxoheptanedioate => N-Succinyl-LL-2,6-diaminoheptanedioate. N-Succinyl-LL-2,6-diaminoheptanedioate + 2-Oxoglutarate <=> N-Succinyl-2-L-amino-6-oxoheptanedioate + L-Glutamate (R04475, EC 2.6.1.17). Catalysed by acetylornithine/N-succinyldiaminopimelate aminotransferase: MJO54_10505; N-succinyldiaminopimelate aminotransferase: MJO54_04240.
7) N-Succinyl-LL-2,6-diaminoheptanedioate => LL-2,6-Diaminoheptanedioate. N-Succinyl-LL-2,6-diaminoheptanedioate + H2O <=> Succinate + LL-2,6-Diaminoheptanedioate (R02734, EC 3.5.1.18). Catalysed by succinyl-diaminopimelate desuccinylase: dapE (MJO54_06670).
8) LL-2,6-Diaminoheptanedioate <=> meso-2,6-Diaminoheptanedioate (R02735, EC 5.1.1.7). Catalysed by diaminopimelate epimerase: dapF (MJO54_14120).
9) meso-2,6-Diaminoheptanedioate => L-Lysine. meso-2,6-Diaminoheptanedioate <=> L-Lysine + CO2 (R00451, EC 4.1.1.20). Catalysed by diaminopimelate decarboxylase: lysA (MJO54_07170).

Methionine biosynthesis, aspartate => homoserine => methionine (module M00017, complete in this genome):
1) L-Aspartate => 4-Phospho-L-aspartate. Reaction R00480 (MJO54_21785), as in step 1 of module M00016.
2) 4-Phospho-L-aspartate => L-Aspartate 4-semialdehyde. Reaction R02291 (MJO54_21780), as in step 2 of module M00016.
3) L-Aspartate 4-semialdehyde => L-Homoserine. L-Homoserine + NAD+ <=> L-Aspartate 4-semialdehyde + NADH + H+ (R01773, EC 1.1.1.3). Catalysed by homoserine dehydrogenase: MJO54_07175. Alternatively: L-Homoserine + NADP+ <=> L-Aspartate 4-semialdehyde + NADPH + H+ (R01775, EC 1.1.1.3). Catalysed by homoserine dehydrogenase: MJO54_07175.
4) L-Homoserine => O-Succinyl-L-homoserine. Succinyl-CoA + L-Homoserine <=> CoA + O-Succinyl-L-homoserine (R01777, EC 2.3.1.46). Catalysed by homoserine O-acetyltransferase/O-succinyltransferase: MJO54_18090.
5) O-Succinyl-L-homoserine => L-Cystathionine. O-Succinyl-L-homoserine + L-Cysteine <=> L-Cystathionine + Succinate (R03260, EC 2.5.1.48). Catalysed by cystathionine gamma-synthase: MJO54_05875.
6) From the product of step 3: L-Homoserine => O-Phospho-L-homoserine. ATP + L-Homoserine <=> ADP + O-Phospho-L-homoserine (R01771, EC 2.7.1.39). Catalysed by homoserine kinase: thrB (MJO54_07185).
7) O-Phospho-L-homoserine => L-Cystathionine. Reaction R13363. No gene is listed for this step.
8) L-Cystathionine => L-Homocysteine. L-Cystathionine + H2O <=> L-Homocysteine + Ammonia + Pyruvate (R01286, EC 4.4.1.13). Catalysed by cysteine-S-conjugate beta-lyase: MJO54_06975.
9) L-Homocysteine => L-Methionine. 5-Methyltetrahydrofolate + L-Homocysteine <=> Tetrahydrofolate + L-Methionine (R00946, EC 2.1.1.13). Catalysed by 5-methyltetrahydrofolate--homocysteine methyltransferase: metH (MJO54_10130). Alternatively: 5-Methyltetrahydropteroyltri-L-glutamate + L-Homocysteine <=> Tetrahydropteroyltri-L-glutamate + L-Methionine (R04405, EC 2.1.1.14). Catalysed by 5-methyltetrahydropteroyltriglutamate--homocysteine methyltransferase: metE (MJO54_06360).

Histidine biosynthesis, PRPP => histidine (module M00026, complete in this genome):
1) 5-Phospho-alpha-D-ribose 1-diphosphate => 1-(5-Phospho-D-ribosyl)-ATP. 1-(5-Phospho-D-ribosyl)-ATP + Diphosphate <=> ATP + 5-Phospho-alpha-D-ribose 1-diphosphate (R01071, EC 2.4.2.17). Catalysed by ATP phosphoribosyltransferase: hisG (MJO54_10145).
2) 1-(5-Phospho-D-ribosyl)-ATP => Phosphoribosyl-AMP. 1-(5-Phospho-D-ribosyl)-ATP + H2O <=> Phosphoribosyl-AMP + Diphosphate (R04035, EC 3.6.1.31). Catalysed by phosphoribosyl-ATP pyrophosphohydrolase: MJO54_10140.
3) Phosphoribosyl-AMP => 5-(5-Phospho-D-ribosylaminoformimino)-1-(5-phosphoribosyl)-imidazole-4-carboxamide. Phosphoribosyl-AMP + H2O <=> 5-(5-Phospho-D-ribosylaminoformimino)-1-(5-phosphoribosyl)-imidazole-4-carboxamide (R04037, EC 3.5.4.19). Catalysed by phosphoribosyl-AMP cyclohydrolase: hisI (MJO54_12035).
4) 5-(5-Phospho-D-ribosylaminoformimino)-1-(5-phosphoribosyl)-imidazole-4-carboxamide <=> N-(5'-Phospho-D-1'-ribulosylformimino)-5-amino-1-(5''-phospho-D-ribosyl)-4-imidazolecarboxamide (R04640, EC 5.3.1.16). Catalysed by phosphoribosyl isomerase A: priA (MJO54_12050).
5) N-(5'-Phospho-D-1'-ribulosylformimino)-5-amino-1-(5''-phospho-D-ribosyl)-4-imidazolecarboxamide => D-erythro-1-(Imidazol-4-yl)glycerol 3-phosphate. N-(5'-Phospho-D-1'-ribulosylformimino)-5-amino-1-(5''-phospho-D-ribosyl)-4-imidazolecarboxamide + L-Glutamine <=> D-erythro-1-(Imidazol-4-yl)glycerol 3-phosphate + 1-(5'-Phosphoribosyl)-5-amino-4-imidazolecarboxamide + L-Glutamate (R04558, EC 4.3.2.10). Catalysed by imidazole glycerol-phosphate synthase subunit HisF: hisF (MJO54_12040); imidazole glycerol-phosphate synthase subunit HisH: hisH (MJO54_12055).
6) D-erythro-1-(Imidazol-4-yl)glycerol 3-phosphate => 3-(Imidazol-4-yl)-2-oxopropyl phosphate. D-erythro-1-(Imidazol-4-yl)glycerol 3-phosphate <=> 3-(Imidazol-4-yl)-2-oxopropyl phosphate + H2O (R03457, EC 4.2.1.19). Catalysed by imidazoleglycerol-phosphate dehydratase: hisB (MJO54_12060).
7) 3-(Imidazol-4-yl)-2-oxopropyl phosphate => L-Histidinol phosphate. L-Histidinol phosphate + 2-Oxoglutarate <=> 3-(Imidazol-4-yl)-2-oxopropyl phosphate + L-Glutamate (R03243, EC 2.6.1.9). Catalysed by histidinol-phosphate aminotransferase: MJO54_03435, MJO54_12065, hisC (MJO54_22120).
8) L-Histidinol phosphate => L-Histidinol. L-Histidinol phosphate + H2O <=> L-Histidinol + Orthophosphate (R03013, EC 3.1.3.15). Catalysed by histidinol-phosphatase: hisN (MJO54_08560), hisN (MJO54_16280).
9) L-Histidinol => L-Histidinal. L-Histidinol + NAD+ <=> L-Histidinal + NADH + H+ (R03012, EC 1.1.1.23). Catalysed by histidinol dehydrogenase: hisD (MJO54_12070).
10) L-Histidinal => L-Histidine. L-Histidinal + H2O + NAD+ <=> L-Histidine + NADH + H+ (R01163, EC 1.1.1.23). Catalysed by histidinol dehydrogenase: hisD.

Glycolysis, core module involving three-carbon compounds (module M00002, complete in this genome):
1) Glycerone phosphate <=> D-Glyceraldehyde 3-phosphate. D-Glyceraldehyde 3-phosphate <=> Glycerone phosphate (R01015, EC 5.3.1.1). Catalysed by triosephosphate isomerase (TIM): tpiA (MJO54_12705).
2) D-Glyceraldehyde 3-phosphate <=> 3-Phospho-D-glyceroyl phosphate. D-Glyceraldehyde 3-phosphate + Orthophosphate + NAD+ <=> 3-Phospho-D-glyceroyl phosphate + NADH + H+ (R01061, EC 1.2.1.12). Catalysed by glyceraldehyde 3-phosphate dehydrogenase (phosphorylating): gap (MJO54_12715).
3) 3-Phospho-D-glyceroyl phosphate <=> 3-Phospho-D-glycerate. ATP + 3-Phospho-D-glycerate <=> ADP + 3-Phospho-D-glyceroyl phosphate (R01512, EC 2.7.2.3). Catalysed by phosphoglycerate kinase: MJO54_12710.
4) 3-Phospho-D-glycerate <=> 2-Phospho-D-glycerate. 2-Phospho-D-glycerate <=> 3-Phospho-D-glycerate (R01518, EC 5.4.2.11). Catalysed by 2,3-bisphosphoglycerate-dependent phosphoglycerate mutase: MJO54_02785.
5) 2-Phospho-D-glycerate <=> Phosphoenolpyruvate. 2-Phospho-D-glycerate <=> Phosphoenolpyruvate + H2O (R00658, EC 4.2.1.11). Catalysed by enolase 1/2/3: eno (MJO54_05565).
6) Phosphoenolpyruvate => Pyruvate. ATP + Pyruvate <=> ADP + Phosphoenolpyruvate (R00200, EC 2.7.1.40). Catalysed by pyruvate kinase: pyk (MJO54_11980).

Ornithine biosynthesis, glutamate => ornithine (module M00028, complete in this genome):
1) L-Glutamate => N-Acetyl-L-glutamate. Acetyl-CoA + L-Glutamate <=> CoA + N-Acetyl-L-glutamate (R00259, EC 2.3.1.1). Catalysed by amino-acid N-acetyltransferase: MJO54_14260; glutamate N-acetyltransferase / amino-acid N-acetyltransferase: argJ (MJO54_10495); N-acetylglutamate synthase: MJO54_02110.
2) N-Acetyl-L-glutamate => N-Acetyl-L-glutamate 5-phosphate. ATP + N-Acetyl-L-glutamate <=> ADP + N-Acetyl-L-glutamate 5-phosphate (R02649, EC 2.7.2.8). Catalysed by acetylglutamate kinase: argB (MJO54_10500).
3) N-Acetyl-L-glutamate 5-phosphate => N-Acetyl-L-glutamate 5-semialdehyde. N-Acetyl-L-glutamate 5-semialdehyde + Orthophosphate + NADP+ <=> N-Acetyl-L-glutamate 5-phosphate + NADPH + H+ (R03443, EC 1.2.1.38). Catalysed by N-acetyl-gamma-glutamyl-phosphate reductase: argC (MJO54_10490).
4) N-Acetyl-L-glutamate 5-semialdehyde => N-Acetylornithine. N-Acetylornithine + 2-Oxoglutarate <=> N-Acetyl-L-glutamate 5-semialdehyde + L-Glutamate (R02283, EC 2.6.1.11). Catalysed by acetylornithine/N-succinyldiaminopimelate aminotransferase: MJO54_10505.
5) N-Acetylornithine => L-Ornithine. N-Acetylornithine + L-Glutamate <=> L-Ornithine + N-Acetyl-L-glutamate (R02282, EC 2.3.1.35). Catalysed by glutamate N-acetyltransferase / amino-acid N-acetyltransferase: argJ.

Pentose phosphate pathway, non-oxidative phase, fructose-6P => ribose-5P (module M00007, complete in this genome):
1) D-Fructose 6-phosphate + D-Glyceraldehyde 3-phosphate <=> D-Erythrose 4-phosphate + D-Xylulose 5-phosphate (R01067, EC 2.2.1.1). Catalysed by transketolase: tkt (MJO54_12670).
2) D-Erythrose 4-phosphate + D-Fructose 6-phosphate <=> Sedoheptulose 7-phosphate + D-Glyceraldehyde 3-phosphate. Sedoheptulose 7-phosphate + D-Glyceraldehyde 3-phosphate <=> D-Erythrose 4-phosphate + D-Fructose 6-phosphate (R08575, EC 2.2.1.2). Catalysed by transaldolase: tal (MJO54_12675).
3) Sedoheptulose 7-phosphate + D-Glyceraldehyde 3-phosphate <=> D-Ribose 5-phosphate + D-Xylulose 5-phosphate (R01641, EC 2.2.1.1). Catalysed by transketolase: tkt.
4) D-Xylulose 5-phosphate <=> D-Ribulose 5-phosphate. D-Ribulose 5-phosphate <=> D-Xylulose 5-phosphate (R01529, EC 5.1.3.1). Catalysed by ribulose-phosphate 3-epimerase: rpe (MJO54_12785).
5) D-Ribulose 5-phosphate <=> D-Ribose 5-phosphate. D-Ribose 5-phosphate <=> D-Ribulose 5-phosphate (R01056, EC 5.3.1.6). Catalysed by ribose 5-phosphate isomerase B: MJO54_07935.

Serine biosynthesis, glycerate-3P => serine (module M00020, complete in this genome):
1) 3-Phospho-D-glycerate <=> 3-Phosphonooxypyruvate. 3-Phospho-D-glycerate + NAD+ <=> 3-Phosphonooxypyruvate + NADH + H+ (R01513, EC 1.1.1.95). Catalysed by D-3-phosphoglycerate dehydrogenase / 2-oxoglutarate reductase: serA (MJO54_15500).
2) 3-Phosphonooxypyruvate <=> O-Phospho-L-serine. O-Phospho-L-serine + 2-Oxoglutarate <=> 3-Phosphonooxypyruvate + L-Glutamate (R04173, EC 2.6.1.52). Catalysed by phosphoserine aminotransferase: serC (MJO54_04385).
3) O-Phospho-L-serine => L-Serine. O-Phospho-L-serine + H2O <=> L-Serine + Orthophosphate (R00582, EC 3.1.3.3). Catalysed by phosphoserine phosphatase: serB (MJO54_15875).

Citrate cycle, first carbon oxidation, oxaloacetate => 2-oxoglutarate (module M00010, complete in this genome):
1) Oxaloacetate + Acetyl-CoA => Citrate. Citrate + CoA <=> Acetyl-CoA + H2O + Oxaloacetate (R00351, EC 2.3.3.1). Catalysed by citrate synthase: MJO54_04400, MJO54_04415, MJO54_06295.
2) Citrate => Isocitrate. Citrate <=> cis-Aconitate + H2O (R01325, EC 4.2.1.3). Catalysed by aconitate hydratase: MJO54_11725, acnA (MJO54_12535). Then: Isocitrate <=> cis-Aconitate + H2O (R01900, EC 4.2.1.3). Catalysed by aconitate hydratase: MJO54_11725, acnA. Alternatively: Citrate <=> Isocitrate (R01324, EC 4.2.1.3). Catalysed by aconitate hydratase: MJO54_11725, acnA.
3) Isocitrate => 2-Oxoglutarate. Isocitrate + NADP+ <=> Oxalosuccinate + NADPH + H+ (R01899, EC 1.1.1.42). Catalysed by isocitrate dehydrogenase: MJO54_18080. Then: Oxalosuccinate <=> 2-Oxoglutarate + CO2 (R00268, EC 1.1.1.42). Catalysed by isocitrate dehydrogenase: MJO54_18080. Alternatively: Isocitrate + NADP+ <=> 2-Oxoglutarate + CO2 + NADPH + H+ (R00267, EC 1.1.1.42). Catalysed by isocitrate dehydrogenase: MJO54_18080.

Proline biosynthesis, glutamate => proline (module M00015, complete in this genome):
1) L-Glutamate => L-Glutamyl 5-phosphate. ATP + L-Glutamate <=> ADP + L-Glutamyl 5-phosphate (R00239, EC 2.7.2.11). Catalysed by glutamate 5-kinase: proB (MJO54_08065).
2) L-Glutamyl 5-phosphate => L-Glutamate 5-semialdehyde. L-Glutamate 5-semialdehyde + Orthophosphate + NADP+ <=> L-Glutamyl 5-phosphate + NADPH + H+ (R03313, EC 1.2.1.41). Catalysed by glutamate-5-semialdehyde dehydrogenase: MJO54_08130.
3) L-Glutamate 5-semialdehyde => (S)-1-Pyrroline-5-carboxylate. L-Glutamate 5-semialdehyde <=> (S)-1-Pyrroline-5-carboxylate + H2O (R03314). Non-enzymatic.
4) (S)-1-Pyrroline-5-carboxylate => L-Proline. L-Proline + NADP+ <=> (S)-1-Pyrroline-5-carboxylate + NADPH + H+ (R01251, EC 1.5.1.2). Catalysed by pyrroline-5-carboxylate reductase: proC (MJO54_02865).

Arginine biosynthesis, ornithine => arginine (module M00844, complete in this genome):
1) Carbamoyl phosphate + L-Ornithine => L-Citrulline. Carbamoyl phosphate + L-Ornithine <=> Orthophosphate + L-Citrulline (R01398, EC 2.1.3.3). Catalysed by ornithine carbamoyltransferase: argF (MJO54_10510).
2) L-Citrulline + L-Aspartate => N-(L-Arginino)succinate. ATP + L-Citrulline + L-Aspartate <=> AMP + Diphosphate + N-(L-Arginino)succinate (R01954, EC 6.3.4.5). Catalysed by argininosuccinate synthase: MJO54_10520.
3) N-(L-Arginino)succinate => L-Arginine + Fumarate. N-(L-Arginino)succinate <=> Fumarate + L-Arginine (R01086, EC 4.3.2.1). Catalysed by argininosuccinate lyase: argH (MJO54_10525).

Cysteine biosynthesis, serine => cysteine (module M00021, complete in this genome):
1) L-Serine => O-Acetyl-L-serine. L-Serine + Acetyl-CoA <=> O-Acetyl-L-serine + CoA (R00586, EC 2.3.1.30). Catalysed by serine O-acetyltransferase: cysE (MJO54_21370).
2) O-Acetyl-L-serine + Hydrogen sulfide => L-Cysteine. O-Acetyl-L-serine + Hydrogen sulfide <=> L-Cysteine + Acetate (R00897, EC 2.5.1.47). Catalysed by cysteine synthase: cysK (MJO54_21365), MJO54_21555.

Tryptophan biosynthesis, chorismate => tryptophan (module M00023, partly present):
1) Chorismate => Anthranilate. Chorismate + Ammonia <=> Anthranilate + Pyruvate + H2O (R00985, EC 4.1.3.27). Catalysed by anthranilate synthase component I: MJO54_12015. Alternatively: Chorismate + L-Glutamine <=> Anthranilate + Pyruvate + L-Glutamate (R00986, EC 4.1.3.27). Catalysed by anthranilate synthase component I: MJO54_12015.
2) Anthranilate => N-(5-Phospho-D-ribosyl)anthranilate. N-(5-Phospho-D-ribosyl)anthranilate + Diphosphate <=> Anthranilate + 5-Phospho-alpha-D-ribose 1-diphosphate (R01073, EC 2.4.2.18). Catalysed by anthranilate phosphoribosyltransferase: trpD (MJO54_09605).
3) N-(5-Phospho-D-ribosyl)anthranilate <=> 1-(2-Carboxyphenylamino)-1-deoxy-D-ribulose 5-phosphate (R03509, EC 5.3.1.24). Catalysed by phosphoribosyl isomerase A: priA.
4) 1-(2-Carboxyphenylamino)-1-deoxy-D-ribulose 5-phosphate => Indoleglycerol phosphate. 1-(2-Carboxyphenylamino)-1-deoxy-D-ribulose 5-phosphate <=> Indoleglycerol phosphate + CO2 + H2O (R03508, EC 4.1.1.48). Catalysed by indole-3-glycerol phosphate synthase: trpC (MJO54_12005).
5) Indoleglycerol phosphate => L-Tryptophan. L-Serine + Indoleglycerol phosphate <=> L-Tryptophan + D-Glyceraldehyde 3-phosphate + H2O (R02722, EC 4.2.1.20). Catalysed by tryptophan synthase alpha chain: trpA (MJO54_11995); tryptophan synthase beta chain: trpB (MJO54_12000).

Shikimate pathway, phosphoenolpyruvate + erythrose-4P => chorismate (module M00022, partly present):
1) Phosphoenolpyruvate + D-Erythrose 4-phosphate => 2-Dehydro-3-deoxy-D-arabino-heptonate 7-phosphate. Phosphoenolpyruvate + D-Erythrose 4-phosphate + H2O <=> 2-Dehydro-3-deoxy-D-arabino-heptonate 7-phosphate + Orthophosphate (R01826, EC 2.5.1.54). Catalysed by 3-deoxy-7-phosphoheptulonate synthase: MJO54_09685.
2) 2-Dehydro-3-deoxy-D-arabino-heptonate 7-phosphate => 3-Dehydroquinate. 2-Dehydro-3-deoxy-D-arabino-heptonate 7-phosphate <=> 3-Dehydroquinate + Orthophosphate (R03083, EC 4.2.3.4). Catalysed by 3-dehydroquinate synthase: aroB (MJO54_13000).
3) 3-Dehydroquinate => 3-Dehydroshikimate. 3-Dehydroquinate <=> 3-Dehydroshikimate + H2O (R03084, EC 4.2.1.10). Catalysed by 3-dehydroquinate dehydratase II: aroQ (MJO54_12995).
4) 3-Dehydroshikimate => Shikimate. Reaction R02413. No gene is listed for this step.
5) Shikimate => Shikimate 3-phosphate. Reaction R02412. No gene is listed for this step.
6) Shikimate 3-phosphate => 5-O-(1-Carboxyvinyl)-3-phosphoshikimate. Phosphoenolpyruvate + Shikimate 3-phosphate <=> Orthophosphate + 5-O-(1-Carboxyvinyl)-3-phosphoshikimate (R03460, EC 2.5.1.19). Catalysed by 3-phosphoshikimate 1-carboxyvinyltransferase: aroA (MJO54_16835).
7) 5-O-(1-Carboxyvinyl)-3-phosphoshikimate => Chorismate. 5-O-(1-Carboxyvinyl)-3-phosphoshikimate <=> Chorismate + Orthophosphate (R01714, EC 4.2.3.5). Catalysed by chorismate synthase: aroC (MJO54_13010).

Phenylalanine biosynthesis, chorismate => phenylpyruvate => phenylalanine (module M00024, partly present):
1) Chorismate <=> Prephenate (R01715, EC 5.4.99.5). Catalysed by chorismate mutase: MJO54_02190, MJO54_05025.
2) Prephenate => Phenylpyruvate. Prephenate <=> Phenylpyruvate + H2O + CO2 (R01373, EC 4.2.1.51). Catalysed by prephenate dehydratase: pheA (MJO54_22700).
3) Phenylpyruvate => L-Phenylalanine. L-Phenylalanine + 2-Oxoglutarate <=> Phenylpyruvate + L-Glutamate (R00694, EC 2.6.1.9). Catalysed by histidinol-phosphate aminotransferase: MJO54_03435, MJO54_12065, hisC.

Tyrosine biosynthesis, chorismate => HPP => tyrosine (module M00025, partly present):
1) Chorismate => Prephenate. Reaction R01715 (MJO54_02190, MJO54_05025), as in step 1 of module M00024.
2) Prephenate => 3-(4-Hydroxyphenyl)pyruvate. Prephenate + NAD+ <=> 3-(4-Hydroxyphenyl)pyruvate + CO2 + NADH + H+ (R01728, EC 1.3.1.12). Catalysed by prephenate dehydrogenase: MJO54_22025.
3) 3-(4-Hydroxyphenyl)pyruvate => L-Tyrosine. L-Tyrosine + 2-Oxoglutarate <=> 3-(4-Hydroxyphenyl)pyruvate + L-Glutamate (R00734, EC 2.6.1.9). Catalysed by histidinol-phosphate aminotransferase: MJO54_03435, MJO54_12065, hisC.

Isoleucine biosynthesis, pyruvate => 2-oxobutanoate (module M00535, partly present):
1) Pyruvate => (R)-2-Methylmalate. Reaction R07399. No gene is listed for this step.
2) (R)-2-Methylmalate => 2-Methylmaleate. (R)-2-Methylmalate <=> 2-Methylmaleate + H2O (R03896, EC 4.2.1.35). Catalysed by 3-isopropylmalate/(R)-2-methylmalate dehydratase large subunit: leuC (MJO54_15340); 3-isopropylmalate/(R)-2-methylmalate dehydratase small subunit: leuD (MJO54_15335).
3) 2-Methylmaleate => D-erythro-3-Methylmalate. 2-Methylmaleate + H2O <=> D-erythro-3-Methylmalate (R03898, EC 4.2.1.35). Catalysed by 3-isopropylmalate/(R)-2-methylmalate dehydratase large subunit: leuC; 3-isopropylmalate/(R)-2-methylmalate dehydratase small subunit: leuD.
4) D-erythro-3-Methylmalate => 2-Oxobutanoate. 2-Oxobutanoate + CO2 + NADH + H+ <=> D-erythro-3-Methylmalate + NAD+ (R00994, EC 1.1.1.85). Catalysed by 3-isopropylmalate dehydrogenase: MJO54_15495.

Formaldehyde assimilation, ribulose monophosphate pathway (module M00345, partly present):
1) D-Ribulose 5-phosphate + Formaldehyde <=> D-arabino-Hex-3-ulose 6-phosphate. Reaction R05338. No gene is listed for this step.
2) D-arabino-Hex-3-ulose 6-phosphate <=> D-Fructose 6-phosphate. Reaction R05339. No gene is listed for this step.
3) D-Fructose 6-phosphate <=> D-Fructose 1,6-bisphosphate. ATP + D-Fructose 6-phosphate <=> ADP + D-Fructose 1,6-bisphosphate (R00756, EC 2.7.1.11). Catalysed by ATP-dependent phosphofructokinase / diphosphate-dependent phosphofructokinase: MJO54_03610, MJO54_15620.
4) D-Fructose 1,6-bisphosphate <=> D-Glyceraldehyde 3-phosphate. D-Fructose 1,6-bisphosphate <=> Glycerone phosphate + D-Glyceraldehyde 3-phosphate (R01068, EC 4.1.2.13). Catalysed by fructose-bisphosphate aldolase, class II: fbaA (MJO54_01845).

Further reactions:
* L-Threonine => 2-Oxobutanoate. L-Threonine <=> 2-Oxobutanoate + Ammonia (R00996, EC 4.3.1.19). Catalysed by threonine dehydratase: MJO54_02350, ilvA (MJO54_12165).
* L-Methionine => S-Adenosyl-L-methionine. Orthophosphate + Diphosphate + S-Adenosyl-L-methionine <=> ATP + L-Methionine + H2O (R00177, EC 2.5.1.6). Catalysed by S-adenosylmethionine synthetase: metK (MJO54_12845).
* O-Phospho-L-homoserine => L-Threonine. O-Phospho-L-homoserine + H2O <=> L-Threonine + Orthophosphate (R01466, EC 4.2.3.1). Catalysed by threonine synthase: thrC (MJO54_07180).
* L-Arogenate => L-Phenylalanine. L-Arogenate <=> L-Phenylalanine + H2O + CO2 (R00691, EC 4.2.1.51). Catalysed by prephenate dehydratase: pheA.
* L-Serine + L-Homocysteine => L-Cystathionine. L-Serine + L-Homocysteine <=> L-Cystathionine + H2O (R01290, EC 4.2.1.22). Catalysed by cystathionine beta-synthase: MJO54_05865.
* D-Ribose 5-phosphate => 5-Phospho-alpha-D-ribose 1-diphosphate. ATP + D-Ribose 5-phosphate <=> AMP + 5-Phospho-alpha-D-ribose 1-diphosphate (R01049, EC 2.7.6.1). Catalysed by ribose-phosphate pyrophosphokinase: MJO54_05515.
* L-Aspartate 4-semialdehyde => L-2,4-Diaminobutanoate. L-Glutamate + L-Aspartate 4-semialdehyde <=> 2-Oxoglutarate + L-2,4-Diaminobutanoate (R06977, EC 2.6.1.76). Catalysed by diaminobutyrate-2-oxoglutarate transaminase: ectB (MJO54_15390).
* Pyruvate => Oxaloacetate. ATP + Pyruvate + HCO3- <=> ADP + Orthophosphate + Oxaloacetate (R00344, EC 6.4.1.1). Catalysed by pyruvate carboxylase: MJO54_15230.
* 3-Methyl-2-oxobutanoic acid => alpha-Isopropylmalate. alpha-Isopropylmalate + CoA <=> Acetyl-CoA + 3-Methyl-2-oxobutanoic acid + H2O (R01213, EC 2.3.3.13). Catalysed by 2-isopropylmalate synthase: leuA (MJO54_02410), leuA (MJO54_13590), leuA (MJO54_21790).
* alpha-Isopropylmalate => (2R,3S)-3-Isopropylmalate. (2R,3S)-3-Isopropylmalate <=> alpha-Isopropylmalate (R10170, EC 4.2.1.33). Catalysed by 3-isopropylmalate/(R)-2-methylmalate dehydratase large subunit: leuC; 3-isopropylmalate/(R)-2-methylmalate dehydratase small subunit: leuD.
* (2R,3S)-3-Isopropylmalate => 4-Methyl-2-oxopentanoate. (2R,3S)-3-Isopropylmalate + NAD+ <=> 4-Methyl-2-oxopentanoate + CO2 + NADH + H+ (R10052, EC 1.1.1.85). Catalysed by 3-isopropylmalate dehydrogenase: MJO54_15495.
* L-Aspartate => L-Asparagine. ATP + L-Aspartate + L-Glutamine + H2O <=> AMP + Diphosphate + L-Asparagine + L-Glutamate (R00578, EC 6.3.5.4). Catalysed by asparagine synthase (glutamine-hydrolysing): asnB (MJO54_09555).
* L-Glutamate => L-Glutamine. ATP + L-Glutamate + Ammonia <=> ADP + Orthophosphate + L-Glutamine (R00253, EC 6.3.1.2). Catalysed by glutamine synthetase: glnA (MJO54_09430), glnA (MJO54_09455), MJO54_14745, glnA (MJO54_22850).
* L-Glutamine => L-Glutamate. 2 L-Glutamate + NADP+ <=> L-Glutamine + 2-Oxoglutarate + NADPH + H+ (R00114, EC 1.4.1.13). Catalysed by glutamate synthase (NADPH) large chain: gltB (MJO54_22845); glutamate synthase (NADPH) small chain: MJO54_22840.
* Glycine <=> L-Serine. 5,10-Methylenetetrahydrofolate + Glycine + H2O <=> Tetrahydrofolate + L-Serine (R00945, EC 2.1.2.1). Catalysed by glycine hydroxymethyltransferase: MJO54_05965.
* L-Serine => Pyruvate. L-Serine <=> Pyruvate + Ammonia (R00220, EC 4.3.1.19). Catalysed by threonine dehydratase: MJO54_02350, ilvA.
* 2-Oxoglutarate <=> L-Glutamate. L-Alanine + 2-Oxoglutarate <=> Pyruvate + L-Glutamate (R00258, EC 2.6.1.2). Catalysed by alanine-synthesizing transaminase: MJO54_01680.
* (S)-1-Pyrroline-5-carboxylate => L-Proline. L-Proline + NAD+ <=> (S)-1-Pyrroline-5-carboxylate + NADH + H+ (R01248, EC 1.5.1.2). Catalysed by pyrroline-5-carboxylate reductase: proC.
* O-Phospho-L-serine => L-Cysteine. O-Phospho-L-serine + Hydrogen sulfide <=> L-Cysteine + Orthophosphate (R07274, EC 2.5.1.47). Catalysed by cysteine synthase: cysK, MJO54_21555.
* L-Histidinol => L-Histidine. L-Histidinol + 2 NAD+ + H2O <=> L-Histidine + 2 NADH + 2 H+ (R01158, EC 1.1.1.23). Catalysed by histidinol dehydrogenase: hisD.
* L-Leucine <=> 4-Methyl-2-oxopentanoate. L-Leucine + 2-Oxoglutarate <=> 4-Methyl-2-oxopentanoate + L-Glutamate (R01090, EC 2.6.1.42). Catalysed by branched-chain amino acid aminotransferase: MJO54_09515.

Modules complete in this genome:
* Valine/isoleucine biosynthesis, pyruvate => valine / 2-oxobutanoate => isoleucine (M00019)
* Serine biosynthesis, glycerate-3P => serine (M00020)
* Cysteine biosynthesis, serine => cysteine (M00021)
* Histidine biosynthesis, PRPP => histidine (M00026)
* Ornithine biosynthesis, glutamate => ornithine (M00028)
* Ectoine biosynthesis, aspartate => ectoine (M00033)
* Citrate cycle, first carbon oxidation, oxaloacetate => 2-oxoglutarate (M00010)
* Glycolysis, core module involving three-carbon compounds (M00002)
* PRPP biosynthesis, ribose-5P => PRPP (M00005)
* Pentose phosphate pathway, non-oxidative phase, fructose-6P => ribose-5P (M00007)
* Proline biosynthesis, glutamate => proline (M00015)
* Lysine biosynthesis, succinyl-DAP pathway, aspartate => lysine (M00016)
* Methionine biosynthesis, aspartate => homoserine => methionine (M00017)
* Threonine biosynthesis, aspartate => homoserine => threonine (M00018)
* Isoleucine biosynthesis, threonine => 2-oxobutanoate => isoleucine (M00570)
* Leucine biosynthesis, 2-oxoisovalerate => 2-oxoisocaproate (M00432)
* Arginine biosynthesis, ornithine => arginine (M00844)
